output_orthofinder_from_IAI1 (PaulineGHG/aucomana): peptidoglycan biosynthesis IV (Enterococcus faecium)
Organism: an organism or community that the file does not name
4 reactions and 3 genes.

1. fused glycosyl transferase; transpeptidase (RXN-11350)
   2 ditrans,octacis-undecaprenyldiphospho-N-acetyl-(N-acetylglucosaminyl)muramoyl-L-alanyl-γ-D-isoglutaminyl-N-(β-D-asparaginyl)-L-lysyl-D-alanyl-D-alanine => H+ + a peptidoglycan dimer (E. faeciums) + di-trans,octa-cis-undecaprenyl diphosphate  (cytosol)
   Genes: SF0141

2. phospho-N-acetylmuramoyl-pentapeptide transferase (RXN-8975)
   UDP-N-acetyl-α-D-muramoyl-L-alanyl-γ-D-glutamyl-L-lysyl-D-alanyl-D-alanine + di-trans,octa-cis-undecaprenyl phosphate <=> undecaprenyl-diphospho-N-acetylmuramoyl-L-alanyl-γ-D-glutamyl-L-lysyl- D-alanyl-D-alanine + UMP  (cytosol)
   Genes: SF0084

3. N-acetylglucosaminyl transferase (RXN-8976)
   undecaprenyl-diphospho-N-acetylmuramoyl-L-alanyl-γ-D-glutamyl-L-lysyl- D-alanyl-D-alanine + UDP-N-acetyl-α-D-glucosamine => H+ + ditrans,octacis-undecaprenyldiphospho-N-acetyl-(N-acetyl-β-D-glucosaminyl)muramoyl-L-alanyl-γ-D-glutamyl-L-lysyl-D-alanyl-D-alanine + UDP  (cytosol)
   Genes: SF0087

4. fused glycosyl transferase; transpeptidase (RXN-15521)
   a peptidoglycan with (L-alanyl-γ-D-glutamyl-L-lysyl-D-alanyl-D-alanine) pentapeptide + ditrans,octacis-undecaprenyldiphospho-N-acetyl-(N-acetyl-β-D-glucosaminyl)muramoyl-L-alanyl-γ-D-glutamyl-L-lysyl-D-alanyl-D-alanine => di-trans,octa-cis-undecaprenyl diphosphate + a peptidoglycan with (L-alanyl-γ-D-glutamyl-L-lysyl-D-alanyl-D-alanine) pentapeptide  (cytosol)
   Genes: SF0141